Cysteine and methionine metabolism in Corynebacterium glutamicum (strain ATCC 13032 / DSM 20300 / JCM 1318 / LMG 3730 / NCIMB 10025)
Subsystem of Path2Models BMID000000140527, a genome-scale metabolic model of Corynebacterium glutamicum (strain ATCC 13032 / DSM 20300 / JCM 1318 / LMG 3730 / NCIMB 10025). It holds 35 reactions and 44 genes.
The model assigns no subsystems; reactions are grouped by the KEGG pathway of their KEGG reaction, so a group may be only a fragment of its pathway. Arrows are two-way because the pipeline did not curate directions.

1. ATP:L-aspartate 4-phosphotransferase (MNXR861_i), EC 2.7.2.4
   ATP + L-aspartate(1-) ⇌ 4-phosphonato-L-aspartic acid(2-) + ADP  (intracellular)
   Genes: CGL_RS01330 [NCgl0247] or MetaCyc_GJDM_262_MONOMER
   KEGG R00480

2. L-Aspartate-4-semialdehyde:NADP+ oxidoreductase (phosphorylating) (MNXR832_i), EC 1.2.1.11
   H(+) + 4-phosphonato-L-aspartic acid(2-) + NADPH ⇌ L-aspartate 4-semialdehyde + NADP(+) + phosphate  (intracellular)
   Genes: CGL_RS01335 [NCgl0248] or MetaCyc_GJDM_263_MONOMER
   KEGG R02291

3. L-Homoserine:NAD+ oxidoreductase (MNXR3044_i), EC 1.1.1.3
   H(+) + NADH(2-) + L-aspartate 4-semialdehyde ⇌ L-homoserine zwitterion + NAD(+)  (intracellular)
   Genes: CGL_RS05895 [NCgl1136]
   KEGG R01773

4. L-homoserine:NADP+ oxidoreductase (MNXR3045_i), EC 1.1.1.3
   H(+) + L-aspartate 4-semialdehyde + NADPH ⇌ L-homoserine zwitterion + NADP(+)  (intracellular)
   Genes: CGL_RS05895 [NCgl1136] or MetaCyc_GJDM_1169_MONOMER
   KEGG R01775

5. Acetyl-CoA:L-homoserine O-acetyltransferase (MNXR3046_i), EC 2.3.1.31
   CoA + O-acetyl-L-homoserine zwitterion ⇌ acetyl-CoA(4-) + L-homoserine zwitterion  (intracellular)
   Genes: metX [NCgl0624] or CGL_RS04215 [NCgl0805] or MetaCyc_GJDM_647_MONOMER
   KEGG R01776

6. acetyl-CoA:L-serine O-acetyltransferase (MNXR4808_i), EC 2.3.1.30
   CoA + O-acetyl-L-serine zwitterion ⇌ acetyl-CoA(4-) + L-serine  (intracellular)
   Genes: epsC [NCgl2474] or MetaCyc_GJDM_2547_MONOMER
   KEGG R00586

7. L-Serine hydro-lyase (MNXR4815_i), EC 4.3.1.17
   2-aminoacrylic acid + H2O ⇌ L-serine  (intracellular)
   Genes: CGL_RS08220 [NCgl1583]
   KEGG R00590

8. 3-Mercaptolactate:NAD+ oxidoreductase (MNXR31849_i), EC 1.1.1.27
   H(+) + NADH(2-) + 3-mercaptopyruvate ⇌ NAD(+) + 3-Mercaptolactate  (intracellular)
   Genes: CGL_RS14490 [NCgl2810]
   KEGG R03104

9. Methylthioadenosine methylthioribohydrolase (MNXR55735_i), EC 3.2.2.16, 3.2.2.9
   adenine + 5-S-methyl-5-thio-alpha-D-ribofuranose ⇌ 5'-S-methyl-5'-thioadenosine + H2O  (intracellular)
   Genes: CGL_RS13960 [NCgl2704]
   KEGG R01401

10. S-adenosylmethioninamine:putrescine 3-aminopropyltransferase (MNXR4892_i), EC 2.5.1.16
   H(+) + spermidine(3+) + 5'-S-methyl-5'-thioadenosine ⇌ putrescine + S-adenosylmethioninaminium  (intracellular)
   Genes: CGL_RS13465 [NCgl2608] or MetaCyc_GJDM_1222_MONOMER or MetaCyc_GJDM_2687_MONOMER
   KEGG R01920

11. S-adenosylmethioninamine:spermidine 3-aminopropyltransferase (MNXR4895_i), EC 2.5.1.16, 2.5.1.22
   H(+) + 5'-S-methyl-5'-thioadenosine + spermine(4+) ⇌ spermidine(3+) + S-adenosylmethioninaminium  (intracellular)
   Genes: CGL_RS13465 [NCgl2608]
   KEGG R02869

12. S-adenosyl-L-methionine carboxy-lyase [(5-deoxy-5-adenosyl)(3-aminopropyl)methylsulfonium-forming] (MNXR484_i), EC 4.1.1.50
   H(+) + S-adenosyl-L-methionine ⇌ CO(2) + S-adenosylmethioninaminium  (intracellular)
   KEGG R00178

13. L-cystathionine L-homocysteine-lyase (deaminating; pyruvate-forming) (MNXR1361_i), EC 4.4.1.8
   H2O + L-cystathionine dizwitterion ⇌ homocysteine zwitterion + NH4(+) + pyruvate  (intracellular)
   Genes: CGL_RS11445 [NCgl2227] or MetaCyc_GJDM_2421_MONOMER
   KEGG R01286

14. 5-Methyltetrahydrofolate:L-homocysteine S-methyltransferase (MNXR3495_i), EC 2.1.1.13, 2.1.1.14
   L-methionine zwitterion + (6S)-5,6,7,8-tetrahydrofolate ⇌ homocysteine zwitterion + 5-methyltetrahydrofolate(2-)  (intracellular)
   Genes: metH [NCgl1450] or metE [NCgl1094] or CGL_RS10565 [NCgl2048] or MetaCyc_GJDM_1493_MONOMER
   KEGG R00946

15. 5-Methyltetrahydropteroyltri-L-glutamate:L-homocysteine S-methyltransferase (MNXR7613_i), EC 2.1.1.14
   homocysteine zwitterion + 5-methyltetrahydropteroyltri-L-glutamate(4-) ⇌ tetrahydropteroyltri-L-glutamate(4-) + L-methionine zwitterion  (intracellular)
   Genes: metE [NCgl1094] or CGL_RS10565 [NCgl2048] or metH [NCgl1450] or MetaCyc_GJDM_1126_MONOMER or MetaCyc_GJDM_2102_MONOMER
   KEGG R04405

16. ATP:L-methionine S-adenosyltransferase (MNXR3487_i), EC 2.5.1.6
   H2O + ATP + L-methionine zwitterion ⇌ diphosphate(3-) + S-adenosyl-L-methionine + phosphate  (intracellular)
   Genes: metK [NCgl1541] or MetaCyc_GJDM_1586_MONOMER
   KEGG R00177

17. S-Adenosyl-L-methionine:DNA (cytosine-5-)-methyltransferase (MNXR59724_i), EC 2.1.1.37
   H(+) + a DNA 5-methylcytosine + S-adenosyl-L-homocysteine ⇌ DNA-Cytosines + S-adenosyl-L-methionine  (intracellular)
   Genes: CGL_RS08865 [NCgl1703]
   KEGG R04858

18. S-Adenosyl-L-methionine:L-homocysteine S-methyltransferase (MNXR2929_i), EC 2.1.1.-, 2.1.1.10
   H(+) + S-adenosyl-L-homocysteine + L-methionine zwitterion ⇌ homocysteine zwitterion + S-adenosyl-L-methionine  (intracellular)
   Genes: metE [NCgl1094] or metH [NCgl1450] or CGL_RS10565 [NCgl2048]
   KEGG R00650

19. S-Adenosyl-L-homocysteine hydrolase (MNXR578_i), EC 3.3.1.1
   S-adenosyl-L-homocysteine + H2O ⇌ homocysteine zwitterion + adenosine  (intracellular)
   Genes: ahcY [NCgl0719] or MetaCyc_GJDM_742_MONOMER
   KEGG R00192

20. O4-succinyl-L-homoserine:hydrogen sulfide S-(3-amino-3-carboxypropyl)transferase (MNXR32404_i), EC 2.5.1.-, 2.5.1.48, 4.2.99.9
   O-succinyl-L-homoserinate(1-) + hydrogen sulfide ⇌ homocysteine zwitterion + succinate(2-)  (intracellular)
   Genes: CGL_RS12110 [NCgl2360] or CGL_RS13880 [NCgl2688]
   KEGG R01288

21. O-acetyl-L-homoserine acetate-lyase (L-homocysteine forming) (MNXR14935_i), EC 2.5.1.49
   H(+) + thioredoxin + trioxidosulfanidosulfate(1-) + O-acetyl-L-homoserine zwitterion ⇌ homocysteine zwitterion + thioredoxin disulfide + acetate + HSO(3)(-)  (intracellular)
   Genes: CGL_RS12110 [NCgl2360] or CGL_RS13880 [NCgl2688] or CGL_RS03265 [NCgl0625]
   KEGG R02026

22. O3-acetyl-L-serine:hydrogen-sulfide 2-amino-2-carboxyethyltransferase (MNXR30965_i), EC 2.5.1.47, 2.5.1.49, 2.5.1.65, 4.2.99.8
   acetate + L-cysteine zwitterion ⇌ O-acetyl-L-serine zwitterion + hydrogen sulfide  (intracellular)
   Genes: CGL_RS10600 [NCgl2055] or cysK [NCgl2473] or MetaCyc_GJDM_2109_MONOMER or MetaCyc_GJDM_2546_MONOMER
   KEGG R00897

23. O3-Acetyl-L-serine acetate-lyase (adding hydrogen sulfide) (MNXR1354_i), EC 2.5.1.47, 2.5.1.48
   H(+) + S-sulfo-L-cysteine + acetate ⇌ trioxidosulfanidosulfate(1-) + O-acetyl-L-serine zwitterion  (intracellular)
   Genes: MetaCyc_GJDM_2109_MONOMER or MetaCyc_GJDM_2546_MONOMER
   KEGG R03132

24. 3-Mercaptopyruvate:cyanide sulfurtransferase (MNXR5885_i), EC 2.8.1.2
   pyruvate + trioxidosulfanidosulfate(1-) ⇌ 3-mercaptopyruvate + HSO(3)(-)  (intracellular)
   Genes: CGL_RS03500 [NCgl0671] or CGL_RS07125 [NCgl1369] or CGL_RS13830 [NCgl2678]
   KEGG R03105

25. L-Cysteine hydrogen-sulfide-lyase (deaminating; pyruvate-forming) (MNXR32753_i), EC 4.1.99.1, 4.4.1.1, 4.4.1.8
   H2O + L-cysteine zwitterion ⇌ H(+) + NH4(+) + pyruvate + hydrogen sulfide  (intracellular)
   Genes: CGL_RS11445 [NCgl2227]
   KEGG R00782

26. O-acetyl-L-homoserine:hydrogen sulfide S-(3-amino-3-carboxypropyl)transferase (MNXR30666_i), EC 2.5.1.49, 4.2.99.10, 4.2.99.8
   O-acetyl-L-homoserine zwitterion + hydrogen sulfide ⇌ homocysteine zwitterion + acetate  (intracellular)
   Genes: CGL_RS03265 [NCgl0625] or CGL_RS12110 [NCgl2360] or CGL_RS13880 [NCgl2688] or MetaCyc_GJDM_648_MONOMER
   KEGG R01287

27. O-Acetyl-L-homoserine succinate-lyase (adding cysteine) (MNXR3488_i), EC 2.5.1.48, 2.5.1.49, 4.2.99.9
   H(+) + acetate + L-cystathionine dizwitterion ⇌ L-cysteine zwitterion + O-acetyl-L-homoserine zwitterion  (intracellular)
   Genes: CGL_RS12110 [NCgl2360] or CGL_RS13880 [NCgl2688] or MetaCyc_GJDM_2767_MONOMER
   KEGG R03217

28. O-Succinyl-L-homoserine succinate-lyase (adding cysteine) (MNXR4843_i), EC 2.5.1.48, 4.2.99.9
   H(+) + succinate(2-) + L-cystathionine dizwitterion ⇌ L-cysteine zwitterion + O-succinyl-L-homoserinate(1-)  (intracellular)
   Genes: CGL_RS12110 [NCgl2360] or CGL_RS13880 [NCgl2688] or MetaCyc_GJDM_2767_MONOMER or MetaCyc_GJDM_2421_MONOMER
   KEGG R03260

29. O-Succinyl-L-homoserine succinate-lyase (deaminating; 2-oxobutanoate-forming) (MNXR4845_i), EC 2.5.1.48, 4.2.99.9
   H(+) + H2O + O-succinyl-L-homoserinate(1-) ⇌ 2 H(+) + NH4(+) + 2-oxobutanoate + succinate(2-)  (intracellular)
   Genes: CGL_RS12110 [NCgl2360] or CGL_RS13880 [NCgl2688] or MetaCyc_GJDM_2767_MONOMER or MetaCyc_GJDM_2421_MONOMER
   KEGG R00999

30. L-Cystine L-Cysteine-lyase (deaminating) (MNXR1351_i), EC 4.4.1.1, 4.4.1.8
   H2O + L-cystine zwitterion ⇌ NH4(+) + pyruvate + 3-disulfanyl-L-alanine zwitterion  (intracellular)
   Genes: CGL_RS11445 [NCgl2227]
   KEGG R02408

31. Trimethylaminoacetate:L-homosysteine S-methyltransferase (MNXR949_i), EC 2.1.1.5
   homocysteine zwitterion + betaine ⇌ N,N-dimethylglycine zwitterion + L-methionine zwitterion  (intracellular)
   Genes: metE [NCgl1094] or metH [NCgl1450] or CGL_RS10565 [NCgl2048]
   KEGG R02821

32. S-(5-deoxy-D-ribos-5-yl)-L-homocysteine homocysteine-lyase [(4S)-4,5-dihydroxypentan-2,3-dione-forming] (MNXR4623_i), EC 4.4.1.21
   homocysteine zwitterion + (S)-4,5-dihydroxypentane-2,3-dione ⇌ S-(5-deoxy-D-ribos-5-yl)-L-homocysteine zwitterion  (intracellular)
   KEGG R01291

33. S-Adenosyl-L-homocysteine homocysteinylribohydrolase (MNXR579_i), EC 3.2.2.9
   adenine + S-(5-deoxy-D-ribos-5-yl)-L-homocysteine zwitterion ⇌ S-adenosyl-L-homocysteine + H2O  (intracellular)
   Genes: CGL_RS13960 [NCgl2704]
   KEGG R00194

34. L-cysteate:2-oxoglutarate aminotransferase (MNXR31786_i), EC 2.6.1.1
   2-oxoglutarate + L-cysteate(1-) ⇌ 3-sulfonatopyruvate(2-) + L-glutamate  (intracellular)
   Genes: MetaCyc_GJDM_252_MONOMER or MetaCyc_GJDM_2588_MONOMER
   KEGG R02433

35. 5-Methylthio-5-deoxy-D-ribose-1-phosphate ketol-isomerase (MNXR3650_i), EC 5.3.1.23
   S-methyl-5-thio-alpha-D-ribose 1-phosphate(2-) ⇌ S-methyl-5-thio-D-ribulose 1-phosphate(2-)  (intracellular)
   KEGG R04420